KBase model GCF_001698225.1: Galactose metabolism
Organism: Gordonia terrae
3 reactions and 6 genes.
The model file names no subsystems; reactions are grouped by the subsystem or pathway that their identifiers have in BiGG, VMH, KEGG or MetaCyc, so a group may be only a fragment of its pathway.

reaction | equation | compartment | EC | gene rule | PMID
ATP:D-tagatose-6-phosphate 1-phosphotransferase | ATP + D-Tagatose 6-phosphate ⇌ ADP + H+ + D-Tagatose 1,6-biphosphate | cytosol | 2.7.1.11, 2.7.1.144, 2.7.1.56 | pfkB [BCM27_RS11440] or BCM27_RS16705 | -
UDPglucose 4-epimerase | UDP-glucose ⇌ UDP-galactose | cytosol | 5.1.3.2 | BCM27_RS25150 and BCM27_RS05550 and galE [BCM27_RS03120] | -
UDP-D-galactopyranose furanomutase | UDP-galactose ⇌ UDP-D-galacto-1,4-furanose | cytosol | 5.4.99.9 | glf [BCM27_RS01515] | -

Genes: pfkB, BCM27_RS16705, BCM27_RS25150, BCM27_RS05550, galE, glf